A KEGG organism pathway
Organism: Variovorax paradoxus B4 (Prokaryotes > Bacteria > Betaproteobacteria > Variovorax) (part 3 of 11)
Genes are placed on KEGG's reference pathway by orthology. The organism may not use every step.

## Reaction sequence 17
1. ADP <=> dADP. dADP + Thioredoxin disulfide + H2O <=> Thioredoxin + ADP (R02017, EC 1.17.4.1). Catalysed by ribonucleoside-diphosphate reductase alpha chain: nrdA (VAPA_1c10080), VAPA_2c04470; ribonucleoside-diphosphate reductase beta chain: nrdB (VAPA_1c10070).
2. dADP <=> dATP. ATP + dADP <=> ADP + dATP (R01137, EC 2.7.4.6). Catalysed by nucleoside-diphosphate kinase: ndk (VAPA_1c23630).
3. New starting compound: GDP <=> dGDP. dGDP + Thioredoxin disulfide + H2O <=> GDP + Thioredoxin (R02019, EC 1.17.4.1). Catalysed by ribonucleoside-diphosphate reductase alpha chain: nrdA, VAPA_2c04470; ribonucleoside-diphosphate reductase beta chain: nrdB.
4. dGDP <=> dGTP. ATP + dGDP <=> ADP + dGTP (R01857, EC 2.7.4.6). Catalysed by nucleoside-diphosphate kinase: ndk.
5. New starting compound: CDP <=> dCDP. dCDP + Thioredoxin disulfide + H2O <=> Thioredoxin + CDP (R02024, EC 1.17.4.1). Catalysed by ribonucleoside-diphosphate reductase alpha chain: nrdA, VAPA_2c04470; ribonucleoside-diphosphate reductase beta chain: nrdB.
6. dCDP <=> dCTP. ATP + dCDP <=> ADP + dCTP (R02326, EC 2.7.4.6). Catalysed by nucleoside-diphosphate kinase: ndk.
7. New starting compound: UDP <=> dUDP. dUDP + Thioredoxin disulfide + H2O <=> Thioredoxin + UDP (R02018, EC 1.17.4.1). Catalysed by ribonucleoside-diphosphate reductase alpha chain: nrdA, VAPA_2c04470; ribonucleoside-diphosphate reductase beta chain: nrdB.
8. dUDP <=> dUTP. ATP + dUDP <=> ADP + dUTP (R02331, EC 2.7.4.6). Catalysed by nucleoside-diphosphate kinase: ndk.

## Reaction sequence 18
1. L-Aspartate <=> Iminoaspartate. L-Aspartate + Oxygen <=> Iminoaspartate + Hydrogen peroxide (R00481, EC 1.4.3.16). Catalysed by L-aspartate oxidase: nadB (VAPA_1c42470). Alternatively: L-Aspartate + NAD+ <=> Iminoaspartate + NADH + H+ (R07410, EC 1.4.1.21). Catalysed by aspartate dehydrogenase: nadX (VAPA_1c32530). Alternatively: L-Aspartate + NADP+ <=> Iminoaspartate + NADPH + H+ (R07407, EC 1.4.1.21). Catalysed by aspartate dehydrogenase: nadX.
2. Iminoaspartate <=> Quinolinate. Quinolinate + 2 H2O + Orthophosphate <=> Iminoaspartate + Glycerone phosphate (R04292, EC 2.5.1.72). Catalysed by quinolinate synthase: nadA (VAPA_1c42520).
3. Quinolinate <=> Nicotinate D-ribonucleotide. Nicotinate D-ribonucleotide + Diphosphate + CO2 <=> Quinolinate + 5-Phospho-alpha-D-ribose 1-diphosphate (R03348, EC 2.4.2.19). Catalysed by nicotinate-nucleotide pyrophosphorylase (carboxylating): nadC (VAPA_1c42530).
4. Nicotinate D-ribonucleotide <=> Deamino-NAD+. ATP + Nicotinate D-ribonucleotide <=> Diphosphate + Deamino-NAD+ (R03005, EC 2.7.7.1, 2.7.7.18). Catalysed by nicotinate-nucleotide adenylyltransferase: nadD (VAPA_1c28600); bifunctional NMN adenylyltransferase/nudix hydrolase: VAPA_2c08260.
5. Deamino-NAD+ <=> NAD+. ATP + Deamino-NAD+ + Ammonia <=> AMP + Diphosphate + NAD+ (R00189, EC 6.3.1.5). Catalysed by NAD+ synthase: nadE1 (VAPA_1c07740). Alternatively: ATP + Deamino-NAD+ + L-Glutamine + H2O <=> AMP + Diphosphate + NAD+ + L-Glutamate (R00257, EC 6.3.5.1). Catalysed by NAD+ synthase (glutamine-hydrolysing): nadE2 (VAPA_1c24990), VAPA_2c08270.

## Reaction sequence 19
1. GTP <=> Formamidopyrimidine nucleoside triphosphate. Reaction R00428 (VAPA_1c42740), as in step 1 of reaction sequence 5.
2. Formamidopyrimidine nucleoside triphosphate <=> 2,5-Diaminopyrimidine nucleoside triphosphate. Reaction R05046 (VAPA_1c42740), as in step 2 of reaction sequence 5.
3. 2,5-Diaminopyrimidine nucleoside triphosphate <=> 2,5-Diamino-6-(5'-triphosphoryl-3',4'-trihydroxy-2'-oxopentyl)-amino-4-oxopyrimidine. Reaction R05048 (VAPA_1c42740), as in step 3 of reaction sequence 5.
4. 2,5-Diamino-6-(5'-triphosphoryl-3',4'-trihydroxy-2'-oxopentyl)-amino-4-oxopyrimidine <=> 7,8-Dihydroneopterin 3'-triphosphate. Reaction R04639 (VAPA_1c42740), as in step 4 of reaction sequence 5.
5. 7,8-Dihydroneopterin 3'-triphosphate <=> 6-Carboxy-5,6,7,8-tetrahydropterin. 7,8-Dihydroneopterin 3'-triphosphate + H2O <=> 6-Carboxy-5,6,7,8-tetrahydropterin + Acetaldehyde + Triphosphate (R09959, EC 4.1.2.50). Catalysed by 6-pyruvoyltetrahydropterin/6-carboxytetrahydropterin synthase: queD (VAPA_1c42510).
6. 6-Carboxy-5,6,7,8-tetrahydropterin <=> 7-Carboxy-7-carbaguanine. 6-Carboxy-5,6,7,8-tetrahydropterin <=> 7-Carboxy-7-carbaguanine + Ammonia (R10002, EC 4.3.99.3). Catalysed by 7-carboxy-7-deazaguanine synthase: queE (VAPA_1c42500).
7. 7-Carboxy-7-carbaguanine <=> 7-Cyano-7-carbaguanine. 2 ATP + Ammonia + 7-Carboxy-7-carbaguanine <=> 2 AMP + 2 Diphosphate + 7-Cyano-7-carbaguanine (R09978, EC 6.3.4.20). Catalysed by 7-cyano-7-deazaguanine synthase: queC (VAPA_1c11160).
8. 7-Cyano-7-carbaguanine <=> 7-Aminomethyl-7-carbaguanine. 7-Aminomethyl-7-carbaguanine + 2 NADP+ <=> 7-Cyano-7-carbaguanine + 2 NADPH + 2 H+ (R07605, EC 1.7.1.13). Catalysed by 7-cyano-7-deazaguanine reductase: queF (VAPA_1c13770).

## Reaction sequence 20
1. Phosphoenolpyruvate + D-Erythrose 4-phosphate <=> 2-Dehydro-3-deoxy-D-arabino-heptonate 7-phosphate. Phosphoenolpyruvate + D-Erythrose 4-phosphate + H2O <=> 2-Dehydro-3-deoxy-D-arabino-heptonate 7-phosphate + Orthophosphate (R01826, EC 2.5.1.54). Catalysed by 3-deoxy-7-phosphoheptulonate synthase: aroG (VAPA_1c09960), aroG (VAPA_2c01630).
2. 2-Dehydro-3-deoxy-D-arabino-heptonate 7-phosphate <=> 3-Dehydroquinate. 2-Dehydro-3-deoxy-D-arabino-heptonate 7-phosphate <=> 3-Dehydroquinate + Orthophosphate (R03083, EC 4.2.3.4). Catalysed by 3-dehydroquinate synthase: aroB (VAPA_1c12050).
3. 3-Dehydroquinate <=> 3-Dehydroshikimate. 3-Dehydroquinate <=> 3-Dehydroshikimate + H2O (R03084, EC 4.2.1.10). Catalysed by 3-dehydroquinate dehydratase II: aroQ (VAPA_1c17950).
4. 3-Dehydroshikimate <=> Shikimate. Shikimate + NADP+ <=> 3-Dehydroshikimate + NADPH + H+ (R02413, EC 1.1.1.25). Catalysed by shikimate dehydrogenase: aroE (VAPA_1c09870).
5. Shikimate <=> Shikimate 3-phosphate. ATP + Shikimate <=> ADP + Shikimate 3-phosphate (R02412, EC 2.7.1.71). Catalysed by shikimate kinase: aroK (VAPA_1c12040).
6. Shikimate 3-phosphate <=> 5-O-(1-Carboxyvinyl)-3-phosphoshikimate. Phosphoenolpyruvate + Shikimate 3-phosphate <=> Orthophosphate + 5-O-(1-Carboxyvinyl)-3-phosphoshikimate (R03460, EC 2.5.1.19). Catalysed by 3-phosphoshikimate 1-carboxyvinyltransferase: aroA (VAPA_1c17100).
7. 5-O-(1-Carboxyvinyl)-3-phosphoshikimate <=> Chorismate. 5-O-(1-Carboxyvinyl)-3-phosphoshikimate <=> Chorismate + Orthophosphate (R01714, EC 4.2.3.5). Catalysed by chorismate synthase: aroC (VAPA_1c34490).

## Reaction sequence 21
1. D-Fructose 6-phosphate <=> D-Glucosamine 6-phosphate. L-Glutamine + D-Fructose 6-phosphate <=> L-Glutamate + D-Glucosamine 6-phosphate (R00768, EC 2.6.1.16). Catalysed by glutamine---fructose-6-phosphate transaminase (isomerizing): glmS (VAPA_1c10600).
2. D-Glucosamine 6-phosphate <=> alpha-D-Glucosamine 1-phosphate. alpha-D-Glucosamine 1-phosphate <=> D-Glucosamine 6-phosphate (R02060, EC 5.4.2.10). Catalysed by phosphoglucosamine mutase: glmM (VAPA_1c29260).
3. alpha-D-Glucosamine 1-phosphate <=> N-Acetyl-alpha-D-glucosamine 1-phosphate. Acetyl-CoA + alpha-D-Glucosamine 1-phosphate <=> CoA + N-Acetyl-alpha-D-glucosamine 1-phosphate (R05332, EC 2.3.1.157). Catalysed by bifunctional UDP-N-acetylglucosamine pyrophosphorylase / glucosamine-1-phosphate N-acetyltransferase: glmU (VAPA_1c10580).
4. N-Acetyl-alpha-D-glucosamine 1-phosphate <=> UDP-N-acetyl-alpha-D-glucosamine. UTP + N-Acetyl-alpha-D-glucosamine 1-phosphate <=> Diphosphate + UDP-N-acetyl-alpha-D-glucosamine (R00416, EC 2.7.7.23). Catalysed by bifunctional UDP-N-acetylglucosamine pyrophosphorylase / glucosamine-1-phosphate N-acetyltransferase: glmU.
5. UDP-N-acetyl-alpha-D-glucosamine <=> UDP-N-acetyl-3-(1-carboxyvinyl)-D-glucosamine. Phosphoenolpyruvate + UDP-N-acetyl-alpha-D-glucosamine <=> UDP-N-acetyl-3-(1-carboxyvinyl)-D-glucosamine + Orthophosphate (R00660, EC 2.5.1.7). Catalysed by UDP-N-acetylglucosamine 1-carboxyvinyltransferase: murA1 (VAPA_1c12220), murA2 (VAPA_1c33340).
6. UDP-N-acetyl-3-(1-carboxyvinyl)-D-glucosamine <=> UDP-N-acetylmuramate. UDP-N-acetylmuramate + NAD+ <=> UDP-N-acetyl-3-(1-carboxyvinyl)-D-glucosamine + NADH + H+ (R03191, EC 1.3.1.98). Catalysed by UDP-N-acetylmuramate dehydrogenase: murB (VAPA_1c38980). Alternatively: UDP-N-acetylmuramate + NADP+ <=> UDP-N-acetyl-3-(1-carboxyvinyl)-D-glucosamine + NADPH + H+ (R03192, EC 1.3.1.98). Catalysed by UDP-N-acetylmuramate dehydrogenase: murB.

## Reaction sequence 22 (genes listed for only part of it)
1. Oxaloacetate + Propanoyl-CoA <=> 2-Methylcitrate. 2-Methylcitrate + CoA <=> Propanoyl-CoA + Oxaloacetate + H2O (R00931, EC 2.3.3.5). Catalysed by 2-methylcitrate synthase: prpC.
2. 2-Methylcitrate <=> 2-Methyl-trans-aconitate. Reaction R11263. No gene is listed for this step.
3. 2-Methyl-trans-aconitate <=> (Z)-But-2-ene-1,2,3-tricarboxylate. Reaction R11264. No gene is listed for this step.
- Alternative to steps 2-3: 2-Methylcitrate <=> (Z)-But-2-ene-1,2,3-tricarboxylate. 2-Methylcitrate <=> (Z)-But-2-ene-1,2,3-tricarboxylate + H2O (R04424, EC 4.2.1.79). Catalysed by 2-methylcitrate dehydratase: prpD (VAPA_1c33520).
4. (Z)-But-2-ene-1,2,3-tricarboxylate <=> (2S,3R)-3-Hydroxybutane-1,2,3-tricarboxylate. (2S,3R)-3-Hydroxybutane-1,2,3-tricarboxylate <=> (Z)-But-2-ene-1,2,3-tricarboxylate + H2O (R04425, EC 4.2.1.99). Catalysed by aconitate hydratase 2 / 2-methylisocitrate dehydratase: acnB; aconitate hydratase A / 2-methylisocitrate dehydratase: acn.
5. (2S,3R)-3-Hydroxybutane-1,2,3-tricarboxylate <=> Succinate. (2S,3R)-3-Hydroxybutane-1,2,3-tricarboxylate <=> Pyruvate + Succinate (R00409, EC 4.1.3.30). Catalysed by isocitrate/methylisocitrate lyase: aceA (VAPA_1c19640).
6. Succinate <=> Fumarate. Reaction R02164 (sdhA, sdhB, VAPA_1c15230, VAPA_1c15220, frdA, frdB, VAPA_2c02800, VAPA_2c02810), as in step 8 of reaction sequence 3.
7. Fumarate <=> (S)-Malate. Reaction R01082 (fumA, fumC), as in step 9 of reaction sequence 3.
8. (S)-Malate <=> Oxaloacetate. Reaction R00342 (mdh), as in step 10 of reaction sequence 3.

## Reaction sequence 23
1. Chorismate <=> Anthranilate. Chorismate + Ammonia <=> Anthranilate + Pyruvate + H2O (R00985, EC 4.1.3.27). Catalysed by anthranilate synthase component I: trpE (VAPA_1c07230); anthranilate synthase component II: trpG (VAPA_1c07250). Alternatively: Chorismate + L-Glutamine <=> Anthranilate + Pyruvate + L-Glutamate (R00986, EC 4.1.3.27). Catalysed by anthranilate synthase component I: trpE; anthranilate synthase component II: trpG.
2. Anthranilate <=> N-(5-Phospho-D-ribosyl)anthranilate. N-(5-Phospho-D-ribosyl)anthranilate + Diphosphate <=> Anthranilate + 5-Phospho-alpha-D-ribose 1-diphosphate (R01073, EC 2.4.2.18). Catalysed by anthranilate phosphoribosyltransferase: trpD (VAPA_1c07280).
3. N-(5-Phospho-D-ribosyl)anthranilate <=> 1-(2-Carboxyphenylamino)-1-deoxy-D-ribulose 5-phosphate (R03509, EC 5.3.1.24). Catalysed by phosphoribosylanthranilate isomerase: trpF (VAPA_1c15090); phosphoribosyl isomerase A: VAPA_1c31330.
4. 1-(2-Carboxyphenylamino)-1-deoxy-D-ribulose 5-phosphate <=> Indoleglycerol phosphate. 1-(2-Carboxyphenylamino)-1-deoxy-D-ribulose 5-phosphate <=> Indoleglycerol phosphate + CO2 + H2O (R03508, EC 4.1.1.48). Catalysed by indole-3-glycerol phosphate synthase: trpC (VAPA_1c07290).
5. Indoleglycerol phosphate <=> L-Tryptophan. L-Serine + Indoleglycerol phosphate <=> L-Tryptophan + D-Glyceraldehyde 3-phosphate + H2O (R02722, EC 4.2.1.20). Catalysed by tryptophan synthase alpha chain: trpA (VAPA_1c15070); tryptophan synthase beta chain: trpB (VAPA_1c15080).

## Reaction sequence 24
1. L-Glutamate <=> N-Acetyl-L-glutamate. Acetyl-CoA + L-Glutamate <=> CoA + N-Acetyl-L-glutamate (R00259, EC 2.3.1.1). Catalysed by glutamate N-acetyltransferase / amino-acid N-acetyltransferase: argJ (VAPA_1c43890); amino-acid N-acetyltransferase: argA (VAPA_1c28380); N-acetylglutamate synthase: VAPA_1c00180.
2. N-Acetyl-L-glutamate <=> N-Acetyl-L-glutamate 5-phosphate. ATP + N-Acetyl-L-glutamate <=> ADP + N-Acetyl-L-glutamate 5-phosphate (R02649, EC 2.7.2.8). Catalysed by acetylglutamate kinase: argB (VAPA_1c08350).
3. N-Acetyl-L-glutamate 5-phosphate <=> N-Acetyl-L-glutamate 5-semialdehyde. N-Acetyl-L-glutamate 5-semialdehyde + Orthophosphate + NADP+ <=> N-Acetyl-L-glutamate 5-phosphate + NADPH + H+ (R03443, EC 1.2.1.38). Catalysed by N-acetyl-gamma-glutamyl-phosphate reductase: argC (VAPA_1c54010), argC (VAPA_2c02350).
4. N-Acetyl-L-glutamate 5-semialdehyde <=> N-Acetylornithine. N-Acetylornithine + 2-Oxoglutarate <=> N-Acetyl-L-glutamate 5-semialdehyde + L-Glutamate (R02283, EC 2.6.1.11). Catalysed by acetylornithine/N-succinyldiaminopimelate aminotransferase: argD.
5. N-Acetylornithine <=> L-Ornithine. N-Acetylornithine + H2O <=> Acetate + L-Ornithine (R00669, EC 3.5.1.16). Catalysed by acetylornithine deacetylase: argE1 (VAPA_1c03970), argE2 (VAPA_1c27820), VAPA_1c38820. Alternatively: N-Acetylornithine + L-Glutamate <=> L-Ornithine + N-Acetyl-L-glutamate (R02282, EC 2.3.1.35). Catalysed by glutamate N-acetyltransferase / amino-acid N-acetyltransferase: argJ.

## Reaction sequence 25
1. Acetyl-CoA + Oxaloacetate <=> Citrate. Reaction R00351 (VAPA_1c13860, gltA, VAPA_1c49900, VAPA_2c01290, VAPA_2c02410, prpC), as in step 1 of reaction sequence 3.
2. Citrate <=> cis-Aconitate. Reaction R01325 (acnB, acn), as in step 2 of reaction sequence 3.
3. cis-Aconitate <=> Isocitrate. Reaction R01900 (acnB, acn), as in step 2 of reaction sequence 3.
4. Isocitrate <=> Glyoxylate. Isocitrate <=> Succinate + Glyoxylate (R00479, EC 4.1.3.1). Catalysed by isocitrate/methylisocitrate lyase: aceA.
5. Acetyl-CoA + Glyoxylate <=> (S)-Malate. (S)-Malate + CoA <=> Acetyl-CoA + H2O + Glyoxylate (R00472, EC 2.3.3.9). Catalysed by malate synthase: glcB (VAPA_1c05300).
6. (S)-Malate <=> Oxaloacetate. Reaction R00342 (mdh), as in step 10 of reaction sequence 3.

## Reaction sequence 26
1. L-Aspartate <=> 4-Phospho-L-aspartate. Reaction R00480 (VAPA_1c31540), as in step 1 of reaction sequence 12.
2. 4-Phospho-L-aspartate <=> L-Aspartate 4-semialdehyde. Reaction R02291 (asd), as in step 2 of reaction sequence 12.
3. L-Aspartate 4-semialdehyde <=> L-Homoserine. L-Homoserine + NAD+ <=> L-Aspartate 4-semialdehyde + NADH + H+ (R01773, EC 1.1.1.3). Catalysed by homoserine dehydrogenase: hom1 (VAPA_1c19160), hom2 (VAPA_1c21570). Alternatively: L-Homoserine + NADP+ <=> L-Aspartate 4-semialdehyde + NADPH + H+ (R01775, EC 1.1.1.3). Catalysed by homoserine dehydrogenase: hom1, hom2.
4. L-Homoserine <=> O-Phospho-L-homoserine. ATP + L-Homoserine <=> ADP + O-Phospho-L-homoserine (R01771, EC 2.7.1.39). Catalysed by homoserine kinase type II: thrB (VAPA_1c16350).
5. O-Phospho-L-homoserine <=> L-Threonine. O-Phospho-L-homoserine + H2O <=> L-Threonine + Orthophosphate (R01466, EC 4.2.3.1). Catalysed by threonine synthase: thrC (VAPA_1c19170), VAPA_1c43930.

## Reaction sequence 27
1. UDP <=> dUDP. Reaction R02018 (nrdA, VAPA_2c04470, nrdB), as in step 7 of reaction sequence 17.
2. dUDP <=> dUTP. Reaction R02331 (ndk), as in step 8 of reaction sequence 17.
3. dUTP <=> dUMP. dUTP + H2O <=> dUMP + Diphosphate (R02100, EC 3.6.1.23). Catalysed by dUTP diphosphatase: dut (VAPA_1c35470).
4. dUMP <=> dTMP. dUMP + 5,10-Methylenetetrahydrofolate <=> Dihydrofolate + dTMP (R02101, EC 2.1.1.45). Catalysed by thymidylate synthase: thyA (VAPA_1c17530).
5. dTMP <=> dTDP. ATP + dTMP <=> ADP + dTDP (R02094, EC 2.7.4.9). Catalysed by dTMP kinase: tmk (VAPA_1c26970).
6. dTDP <=> dTTP. ATP + dTDP <=> ADP + dTTP (R02093, EC 2.7.4.6). Catalysed by nucleoside-diphosphate kinase: ndk.

## Reaction sequence 28 (genes listed for only part of it)
1. AMP <=> IMP. Reaction R00181. No gene is listed for this step.
2. IMP <=> Inosine. IMP + H2O <=> Inosine + Orthophosphate (R01126, EC 3.1.3.5). Catalysed by 5'-nucleotidase: VAPA_1c11240, VAPA_1c35900; 5'/3'-nucleotidase: surE (VAPA_1c18840).
3. From the substrate of step 1: AMP <=> Adenosine. AMP + H2O <=> Adenosine + Orthophosphate (R00183, EC 3.1.3.5). Catalysed by 5'-nucleotidase: VAPA_1c11240, VAPA_1c35900; 5'/3'-nucleotidase: surE.
4. Adenosine <=> Inosine. Adenosine + H2O <=> Inosine + Ammonia (R01560, EC 3.5.4.4). Catalysed by purine-nucleoside/S-methyl-5'-thioadenosine phosphorylase / adenosine deaminase: VAPA_1c21410.
5. Inosine <=> Hypoxanthine. Inosine + Orthophosphate <=> Hypoxanthine + alpha-D-Ribose 1-phosphate (R01863, EC 2.4.2.1). Catalysed by purine-nucleoside/S-methyl-5'-thioadenosine phosphorylase / adenosine deaminase: VAPA_1c21410; purine/pyrimidine-nucleoside phosphorylase: VAPA_1c38950.
6. Hypoxanthine <=> Xanthine. Hypoxanthine + NAD+ + H2O <=> Xanthine + NADH + H+ (R01768, EC 1.17.1.4). Catalysed by xanthine dehydrogenase YagR molybdenum-binding subunit: VAPA_1c33270, VAPA_1c39230, VAPA_2c05780; xanthine dehydrogenase YagS FAD-binding subunit: VAPA_1c33280, VAPA_1c39220, VAPA_2c05770; xanthine dehydrogenase small subunit: VAPA_1c40270; xanthine dehydrogenase large subunit: VAPA_1c40260; xanthine dehydrogenase YagT iron-sulfur-binding subunit: VAPA_1c33290, VAPA_1c39210, VAPA_2c05760.
7. Xanthine <=> Urate. Xanthine + NAD+ + H2O <=> Urate + NADH + H+ (R02103, EC 1.17.1.4). Catalysed by xanthine dehydrogenase YagR molybdenum-binding subunit: VAPA_1c33270, VAPA_1c39230, VAPA_2c05780; xanthine dehydrogenase YagS FAD-binding subunit: VAPA_1c33280, VAPA_1c39220, VAPA_2c05770; xanthine dehydrogenase small subunit: VAPA_1c40270; xanthine dehydrogenase large subunit: VAPA_1c40260; xanthine dehydrogenase YagT iron-sulfur-binding subunit: VAPA_1c33290, VAPA_1c39210, VAPA_2c05760.

## Reaction sequence 29
1. IMP <=> Xanthosine 5'-phosphate. IMP + NAD+ + H2O <=> Xanthosine 5'-phosphate + NADH + H+ (R01130, EC 1.1.1.205). Catalysed by IMP dehydrogenase: guaB (VAPA_1c27970).
2. Xanthosine 5'-phosphate <=> GMP. ATP + Xanthosine 5'-phosphate + Ammonia <=> AMP + Diphosphate + GMP (R01230, EC 6.3.5.2). Catalysed by GMP synthase (glutamine-hydrolysing): guaA (VAPA_1c27940). Alternatively: ATP + Xanthosine 5'-phosphate + L-Glutamine + H2O <=> AMP + Diphosphate + GMP + L-Glutamate (R01231, EC 6.3.5.2). Catalysed by GMP synthase (glutamine-hydrolysing): guaA.
3. GMP <=> GDP. ATP + GMP <=> ADP + GDP (R00332, EC 2.7.4.8). Catalysed by guanylate kinase: gmk (VAPA_1c44960).
4. GDP <=> GTP. ATP + GDP <=> ADP + GTP (R00330, EC 2.7.4.6). Catalysed by nucleoside-diphosphate kinase: ndk.

## Reaction sequence 30
1. UMP <=> UDP. ATP + UMP <=> ADP + UDP (R00158, EC 2.7.4.22). Catalysed by uridylate kinase: pyrH (VAPA_1c29510).
2. UDP <=> UTP. ATP + UDP <=> ADP + UTP (R00156, EC 2.7.4.6). Catalysed by nucleoside-diphosphate kinase: ndk.
3. UTP <=> CTP. ATP + UTP + Ammonia <=> ADP + Orthophosphate + CTP (R00571, EC 6.3.4.2). Catalysed by CTP synthase: pyrG (VAPA_1c35500). Alternatively: ATP + UTP + L-Glutamine + H2O <=> ADP + Orthophosphate + CTP + L-Glutamate (R00573, EC 6.3.4.2). Catalysed by CTP synthase: pyrG.
4. CTP <=> CDP. ATP + CDP <=> ADP + CTP (R00570, EC 2.7.4.6). Catalysed by nucleoside-diphosphate kinase: ndk.

## Reaction sequence 31
1. L-Tyrosine <=> 3-(4-Hydroxyphenyl)pyruvate. L-Tyrosine + 2-Oxoglutarate <=> 3-(4-Hydroxyphenyl)pyruvate + L-Glutamate (R00734, EC 2.6.1.1, 2.6.1.57, 2.6.1.9). Catalysed by aspartate aminotransferase: aat1 (VAPA_1c03770), VAPA_2c07380, palB (VAPA_2c11760); histidinol-phosphate aminotransferase: hisC1, hisC2, hisC3, VAPA_1c24260, VAPA_1c29970; aromatic-amino-acid transaminase: VAPA_1c23090, VAPA_2c12050.
2. 3-(4-Hydroxyphenyl)pyruvate <=> Homogentisate. 3-(4-Hydroxyphenyl)pyruvate + Oxygen <=> Homogentisate + CO2 (R02521, EC 1.13.11.27). Catalysed by 4-hydroxyphenylpyruvate dioxygenase: hpd (VAPA_1c49220).
3. Homogentisate <=> 4-Maleylacetoacetate. Homogentisate + Oxygen <=> 4-Maleylacetoacetate (R02519, EC 1.13.11.5). Catalysed by homogentisate 1,2-dioxygenase: hmgA (VAPA_1c03510).
4. 4-Maleylacetoacetate <=> 4-Fumarylacetoacetate (R03181, EC 5.2.1.2). Catalysed by maleylacetoacetate isomerase: VAPA_1c21400.
5. 4-Fumarylacetoacetate <=> Acetoacetate + Fumarate. Acetoacetate + Fumarate <=> 4-Fumarylacetoacetate + H2O (R01364, EC 3.7.1.2). Catalysed by fumarylacetoacetase: VAPA_1c01060, VAPA_1c03500; fumarylacetoacetate (FAA) hydrolase: VAPA_1c49490.

## Reaction sequence 32
1. L-Histidine <=> Urocanate. L-Histidine <=> Urocanate + Ammonia (R01168, EC 4.3.1.3). Catalysed by histidine ammonia-lyase: hutH (VAPA_1c01910).
2. Urocanate <=> 4-Imidazolone-5-propanoate. 4-Imidazolone-5-propanoate <=> Urocanate + H2O (R02914, EC 4.2.1.49). Catalysed by urocanate hydratase: hutU (VAPA_1c01920).
3. 4-Imidazolone-5-propanoate <=> N-Formimino-L-glutamate. 4-Imidazolone-5-propanoate + H2O <=> N-Formimino-L-glutamate (R02288, EC 3.5.2.7). Catalysed by imidazolonepropionase: hutI (VAPA_1c02000).
4. N-Formimino-L-glutamate <=> N-Formyl-L-glutamate. N-Formimino-L-glutamate + H2O <=> N-Formyl-L-glutamate + Ammonia (R02286, EC 3.5.3.13). Catalysed by formimidoylglutamate deiminase: hutF (VAPA_1c02010).
5. N-Formyl-L-glutamate <=> L-Glutamate. N-Formyl-L-glutamate + H2O <=> Formate + L-Glutamate (R00525, EC 3.5.1.68). Catalysed by N-formylglutamate deformylase: hutG (VAPA_1c02020).

## Reaction sequence 33
1. L-Valine <=> 3-Methyl-2-oxobutanoic acid. Reaction R01214 (ilvE, VAPA_1c54540), as in step 5 of reaction sequence 8.
2. 3-Methyl-2-oxobutanoic acid <=> 2-Dehydropantoate. 5,10-Methylenetetrahydrofolate + 3-Methyl-2-oxobutanoic acid + H2O <=> Tetrahydrofolate + 2-Dehydropantoate (R01226, EC 2.1.2.11). Catalysed by 3-methyl-2-oxobutanoate hydroxymethyltransferase: panB (VAPA_1c42480).
3. 2-Dehydropantoate <=> (R)-Pantoate. (R)-Pantoate + NADP+ <=> 2-Dehydropantoate + NADPH + H+ (R02472, EC 1.1.1.169). Catalysed by 2-dehydropantoate 2-reductase: VAPA_1c02890, VAPA_1c25850, VAPA_1c32620, VAPA_1c46570, VAPA_1c51380.
4. New starting compound: L-Aspartate <=> beta-Alanine. L-Aspartate <=> beta-Alanine + CO2 (R00489, EC 4.1.1.11). Catalysed by aspartate 1-decarboxylase: panD (VAPA_2c12680).
5. (R)-Pantoate + beta-Alanine <=> Pantothenate. ATP + (R)-Pantoate + beta-Alanine <=> AMP + Diphosphate + Pantothenate (R02473, EC 6.3.2.1). Catalysed by pantoate--beta-alanine ligase: panC (VAPA_1c42490).

## Reaction sequence 34
1. Pantothenate <=> D-4'-Phosphopantothenate. ATP + Pantothenate <=> ADP + D-4'-Phosphopantothenate (R03018, EC 2.7.1.33). Catalysed by type III pantothenate kinase: coaX (VAPA_1c51290).
2. D-4'-Phosphopantothenate <=> (R)-4'-Phosphopantothenoyl-L-cysteine. CTP + D-4'-Phosphopantothenate + L-Cysteine <=> CMP + Diphosphate + (R)-4'-Phosphopantothenoyl-L-cysteine (R04231, EC 6.3.2.5). Catalysed by phosphopantothenoylcysteine decarboxylase / phosphopantothenate---cysteine ligase: coaBC (VAPA_1c35490).
3. (R)-4'-Phosphopantothenoyl-L-cysteine <=> Pantetheine 4'-phosphate. (R)-4'-Phosphopantothenoyl-L-cysteine <=> Pantetheine 4'-phosphate + CO2 (R03269, EC 4.1.1.36). Catalysed by phosphopantothenoylcysteine decarboxylase / phosphopantothenate---cysteine ligase: coaBC.
4. Pantetheine 4'-phosphate <=> Dephospho-CoA. ATP + Pantetheine 4'-phosphate <=> Diphosphate + Dephospho-CoA (R03035, EC 2.7.7.3). Catalysed by pantetheine-phosphate adenylyltransferase: coaD (VAPA_1c45410).
5. Dephospho-CoA <=> CoA. ATP + Dephospho-CoA <=> ADP + CoA (R00130, EC 2.7.1.24). Catalysed by dephospho-CoA kinase: coaE (VAPA_1c43810).

## Reaction sequence 35
1. Pimeloyl-[acyl-carrier protein] <=> 8-Amino-7-oxononanoate. Pimeloyl-[acyl-carrier protein] + L-Alanine <=> 8-Amino-7-oxononanoate + Acyl-carrier protein + CO2 (R10124, EC 2.3.1.47). Catalysed by 8-amino-7-oxononanoate synthase: bioF (VAPA_1c27420).
2. New starting compound: Pimeloyl-CoA <=> 8-Amino-7-oxononanoate. Pimeloyl-CoA + L-Alanine <=> 8-Amino-7-oxononanoate + CoA + CO2 (R03210, EC 2.3.1.47). Catalysed by 8-amino-7-oxononanoate synthase: bioF.
3. 8-Amino-7-oxononanoate <=> 7,8-Diaminononanoate. S-Adenosyl-L-methionine + 8-Amino-7-oxononanoate <=> S-Adenosyl-4-methylthio-2-oxobutanoate + 7,8-Diaminononanoate (R03231, EC 2.6.1.62). Catalysed by adenosylmethionine---8-amino-7-oxononanoate aminotransferase: bioA (VAPA_1c27430).
4. 7,8-Diaminononanoate <=> Dethiobiotin. ATP + 7,8-Diaminononanoate + CO2 <=> ADP + Orthophosphate + Dethiobiotin (R03182, EC 6.3.3.3). Catalysed by dethiobiotin synthetase: bioD (VAPA_1c27410).
5. Dethiobiotin <=> Biotin. Dethiobiotin + Sulfur donor + 2 S-Adenosyl-L-methionine + 2 e- + 2 H+ <=> Biotin + 2 L-Methionine + 2 5'-Deoxyadenosine (R01078, EC 2.8.1.6). Catalysed by biotin synthase: bioB (VAPA_1c23000).

## Reaction sequence 36
1. 3,4-Dihydroxyphenylacetate <=> 2-Hydroxy-5-carboxymethylmuconate semialdehyde. 3,4-Dihydroxyphenylacetate + Oxygen <=> 2-Hydroxy-5-carboxymethylmuconate semialdehyde (R03303, EC 1.13.11.15). Catalysed by 3,4-dihydroxyphenylacetate 2,3-dioxygenase: VAPA_1c02960, hpcB (VAPA_1c22670).
2. 2-Hydroxy-5-carboxymethylmuconate semialdehyde <=> 5-Carboxymethyl-2-hydroxymuconate. 2-Hydroxy-5-carboxymethylmuconate semialdehyde + NAD+ + H2O <=> 5-Carboxymethyl-2-hydroxymuconate + NADH + H+ (R04418, EC 1.2.1.60). Catalysed by 5-carboxymethyl-2-hydroxymuconic-semialdehyde dehydrogenase: VAPA_1c02970, hpcC (VAPA_1c22660).
3. 5-Carboxymethyl-2-hydroxymuconate <=> 5-Carboxy-2-oxohept-3-enedioate (R04379, EC 5.3.3.10). Catalysed by 5-carboxymethyl-2-hydroxymuconate isomerase: VAPA_1c02950.
4. 5-Carboxy-2-oxohept-3-enedioate <=> 2-Hydroxyhepta-2,4-dienedioate. 5-Carboxy-2-oxohept-3-enedioate <=> 2-Hydroxyhepta-2,4-dienedioate + CO2 (R04380, EC 4.1.1.68). Catalysed by 5-oxopent-3-ene-1,2,5-tricarboxylate decarboxylase / 2-hydroxyhepta-2,4-diene-1,7-dioate isomerase: VAPA_1c02980, VAPA_1c02990, VAPA_1c22640, VAPA_1c22650.
5. 2-Hydroxyhepta-2,4-dienedioate <=> 2-Oxohept-3-enedioate. 2-Oxohept-3-enedioate <=> 2-Hydroxyhepta-2,4-dienedioate (R04134, EC 5.3.3.-). Catalysed by 5-oxopent-3-ene-1,2,5-tricarboxylate decarboxylase / 2-hydroxyhepta-2,4-diene-1,7-dioate isomerase: VAPA_1c02980, VAPA_1c02990, VAPA_1c22640, VAPA_1c22650.

## Reaction sequence 37 (genes listed for only part of it)
1. D-Glucose 1-phosphate <=> ADP-glucose. ATP + D-Glucose 1-phosphate <=> Diphosphate + ADP-glucose (R00948, EC 2.7.7.27). Catalysed by glucose-1-phosphate adenylyltransferase: glgC (VAPA_1c04930).
2. ADP-glucose <=> Amylose. ADP-glucose + Amylose <=> ADP + Amylose (R02421, EC 2.4.1.21). Catalysed by starch synthase: glgA (VAPA_1c04920).
3. Amylose <=> Starch (R02110, EC 2.4.1.18). Catalysed by 1,4-alpha-glucan branching enzyme: glgB1 (VAPA_1c04950), glgB2 (VAPA_1c21090).
4. Starch <=> Maltodextrin. Starch + n H2O <=> (n+1) Maltodextrin (R11261, EC 3.2.1.68). Catalysed by isoamylase: glgX2 (VAPA_1c21130).
5. Maltodextrin <=> 1-alpha-D-[(1->4)-alpha-D-Glucosyl](n-1)-alpha-D-glucopyranoside. Reaction R01824. No gene is listed for this step.
6. 1-alpha-D-[(1->4)-alpha-D-Glucosyl](n-1)-alpha-D-glucopyranoside <=> alpha,alpha-Trehalose. 1-alpha-D-[(1->4)-alpha-D-Glucosyl](n-1)-alpha-D-glucopyranoside + H2O <=> alpha,alpha-Trehalose + Maltodextrin (R11256, EC 3.2.1.141). Catalysed by maltooligosyltrehalose trehalohydrolase: treZ (VAPA_1c21140).

## Reaction sequence 38
1. GTP <=> (8S)-3',8-Cyclo-7,8-dihydroguanosine 5'-triphosphate. GTP + S-Adenosyl-L-methionine + Reduced acceptor <=> (8S)-3',8-Cyclo-7,8-dihydroguanosine 5'-triphosphate + 5'-Deoxyadenosine + L-Methionine + Acceptor (R09394, EC 4.1.99.22). Catalysed by GTP 3',8-cyclase: moaA (VAPA_1c24820).
2. (8S)-3',8-Cyclo-7,8-dihydroguanosine 5'-triphosphate <=> Precursor Z. (8S)-3',8-Cyclo-7,8-dihydroguanosine 5'-triphosphate + H2O <=> Precursor Z + Diphosphate (R11372, EC 4.6.1.17). Catalysed by cyclic pyranopterin monophosphate synthase: moaC (VAPA_1c53680).
3. Precursor Z <=> Molybdopterin. Precursor Z + 2 Thiocarboxy-[sulfur-carrier protein] <=> Molybdopterin + 2 Sulfur-carrier protein (R09395, EC 2.8.1.12). Catalysed by molybdopterin synthase catalytic subunit: moaE (VAPA_1c19220).
4. Molybdopterin <=> Adenylated molybdopterin. ATP + Molybdopterin <=> Diphosphate + Adenylated molybdopterin (R09726, EC 2.7.7.75). Catalysed by molybdopterin adenylyltransferase: VAPA_1c36690.
5. Adenylated molybdopterin <=> Molybdoenzyme molybdenum cofactor. Adenylated molybdopterin + Molybdate <=> Molybdoenzyme molybdenum cofactor + AMP + H2O (R09735, EC 2.10.1.1). Catalysed by molybdopterin molybdotransferase: moeA1 (VAPA_1c19190), moeA2 (VAPA_1c24800).

## Reaction sequence 39
1. Uracil <=> (Z)-3-Ureidoacrylate peracid. Uracil + Reduced FMN + Oxygen <=> (Z)-3-Ureidoacrylate peracid + FMN (R09936, EC 1.14.99.46). Catalysed by pyrimidine oxygenase: rutA (VAPA_1c50080); flavin reductase: VAPA_1c07060, rutF (VAPA_1c50130).
2. (Z)-3-Ureidoacrylate peracid <=> (Z)-3-Peroxyaminoacrylate. (Z)-3-Ureidoacrylate peracid + H2O <=> (Z)-3-Peroxyaminoacrylate + Carbamate (R09947, EC 3.5.1.110). Catalysed by ureidoacrylate peracid hydrolase: VAPA_1c08650, rutB (VAPA_1c50090), VAPA_2c08110.
3. (Z)-3-Peroxyaminoacrylate <=> Aminoacrylate (R09982). Catalysed by aminoacrylate peracid reductase: rutC (VAPA_1c50100).
4. Aminoacrylate <=> 3-Oxopropanoate. Aminoacrylate + H2O <=> 3-Oxopropanoate + Ammonia (R09983, EC 3.5.1.-). Catalysed by aminoacrylate hydrolase: rutD (VAPA_1c50110).
5. 3-Oxopropanoate <=> 3-Hydroxypropanoate. 3-Hydroxypropanoate + NADP+ <=> 3-Oxopropanoate + NADPH + H+ (R09289, EC 1.1.1.-). Catalysed by 3-hydroxypropanoate dehydrogenase: rutE (VAPA_1c50120).

Name of this pathway: Metabolic pathways - Variovorax paradoxus B4
KEGG pathway vpd01100
